Organism: Saccharomyces cerevisiae
Category: Metabolic

## Description
The biosynthesis of cardiolipin (CL) begins in the endoplasmic reticulum. Glycerone phosphate interacts with an NADPH resulting in the release of NADP and glycerol 3-phosphate. Glycerol 3-phosphate reacts with glycerol-3-phosphate O-acyltransferase resulting in the release of 1-acyl-sn-glycerol 3-phosphate (lysophosphatidic acid or LysoPA). The resulting compound reacts with an acyl-CoA via lysophosphatidate acyltransferase, resulting in the release of a phosphatidic acid (PA or 1,2-diacyl-sn-glycerol 3-phosphate). Phosphatidic acid is transported to the mitochondrial outer membrane. Once in, it gets transported into the mitochondrial inner membrane. The phosphatidic acid reacts with cytidine triphosphate through a phosphatidate cytidyltransferase resulting in the release of a CDP-diacylglycerol (CDP-DG). The resulting compound reacts with a glycerol 3-phosphate through a CDP-diacylglycerol-glycerol-3-phosphate 3-phosphatidyltransferase resulting in the release of cytidine monophosphate and phosphatidylglycerophosphate (PGP). PGP reacts with phosphatidylglycerophosphatase GEP4 resulting in the release of phosphatidylglycerol (PG). PG reacts with a CDP-DG through a cardiolipin synthase resulting in the release of CL and cytidine monophosphate. Cardiolipin remodelling begins with the removal of an acyl chain to form 1-monolysocardiolipin (1-MLCL) via the lipase Cld1p. This is followed by the enzyme Taz1p transferring an acyl chain from a phospholipid (e.g. phosphatidylcholine) to reform cardiolipin.

## Proteins
Glycerol-3-phosphate O-acyltransferase 2 (GPT2, P36148); Glycerol-3-phosphate O-acyltransferase 1 (SCT1, P32784); acyl-CoA:lyso-phospholipid acyltransferase (ALE1, Q08548); Probable 1-acyl-sn-glycerol-3-phosphate acyltransferase (SLC1, P33333); Lipase 4 (TGL4, P36165); Lysophosphatidic acid:oleoyl-CoA acyltransferase 1 (LOA1, Q06508); Lipase 5 (TGL5, Q12043); CDP-diacylglycerol--glycerol-3-phosphate 3-phosphatidyltransferase (PGS1, P25578); Phosphatidate cytidylyltransferase, mitochondrial (TAM41, P53230); Phosphatidylglycerophosphatase GEP4, mitochondrial (GEP4, P38812); Protein UPS1, mitochondrial (UPS1, Q05776); Mitochondrial distribution and morphology protein 34 (MDM34, P53083); Phosphatidate cytidylyltransferase (CDS1, P38221); Mitochondrial distribution and morphology protein 35 (MDM35, O60200); Maintenance of mitochondrial morphology protein 1 (MMM1, P41800); Mitochondrial distribution and morphology protein 10 (MDM10, P18409); Mitochondrial distribution and morphology protein 12 (MDM12, Q92328); Cardiolipin synthase (CMP-forming) (CRD1, Q07560); lipase Cldp1 (CENPK1137D_3078, N1P9W4); transacylase Taz1p (CENPK1137D_1833, N1NWI7)

## Metabolites
(2E)-Hexadecenoyl-CoA; 1-MLCL(0:0/16:0/16:0/16:0); 1-palmitoylglycerol 3-phosphate; 2-MLCL(16:0/16:0/16:0/0:0); CDP-DG(15:1(9Z)/18:1(11Z)); CDP-DG(15:1(9Z)/18:1(9Z)); CL(15:1(9Z)/18:1(9Z)/15:1(9Z)/18:1(11Z)); Coenzyme A; Cytidine monophosphate; Cytidine triphosphate; Glycerol 3-phosphate; Glycerone phosphate; Hydrogen Ion; NADP; NADPH; PA(15:1(9Z)/18:1(9Z)); PG(15:1(9Z)/18:1(9Z)); PGP(15:1(9Z)/18:1(9Z)); Palmityl-CoA; Phosphate; Pyrophosphate; Water

## Steps
1. Hydrogen Ion + Glycerone phosphate + NADPH => NADP + Glycerol 3-phosphate
2. (2E)-Hexadecenoyl-CoA + Glycerol 3-phosphate => Coenzyme A + 1-palmitoylglycerol 3-phosphate; catalyst: Glycerol-3-phosphate O-acyltransferase (GPT2, SCT1)
3. Palmityl-CoA + 1-palmitoylglycerol 3-phosphate => Coenzyme A + PA(15:1(9Z)/18:1(9Z)); catalyst: oleoyl-CoA: lysophosphatidate acyltransferase (LOA1, ALE1, TGL4, SLC1, TGL5)
4. Transport: PA(15:1(9Z)/18:1(9Z)) [Mitochondrial Outer Membrane] => PA(15:1(9Z)/18:1(9Z)) [Inner Membrane]; transporter: Ups1/Mdm35p heterodimer (UPS1, MDM35)
5. Transport: PA(15:1(9Z)/18:1(9Z)) [Endoplasmic Reticulum] => PA(15:1(9Z)/18:1(9Z)) [Mitochondrial Outer Membrane]; transporter: ERMES COMPLEX (MMM1, MDM12, MDM10, MDM34)
6. PA(15:1(9Z)/18:1(9Z)) + Cytidine triphosphate + Hydrogen Ion => CDP-DG(15:1(9Z)/18:1(9Z)) + Pyrophosphate; catalyst: Phosphatidate cytidylyltransferase (CDS1, TAM41); EC 2.7.7.41
7. CDP-DG(15:1(9Z)/18:1(9Z)) + Glycerol 3-phosphate => Cytidine monophosphate + Hydrogen Ion + PGP(15:1(9Z)/18:1(9Z)); catalyst: CDP-diacylglycerol--glycerol-3-phosphate 3-phosphatidyltransferase (PGS1); EC 2.7.8.5
8. Water + PGP(15:1(9Z)/18:1(9Z)) => PG(15:1(9Z)/18:1(9Z)) + Phosphate; catalyst: Phosphatidylglycerophosphatase GEP4, mitochondrial (GEP4); EC 3.1.3.27
9. PG(15:1(9Z)/18:1(9Z)) + CDP-DG(15:1(9Z)/18:1(11Z)) => Cytidine monophosphate + CL(15:1(9Z)/18:1(9Z)/15:1(9Z)/18:1(11Z)) + Hydrogen Ion; catalyst: Cardiolipin synthase (CMP-forming) (CRD1); EC 2.7.8.41
10. CL(15:1(9Z)/18:1(9Z)/15:1(9Z)/18:1(11Z)) => CL(15:1(9Z)/18:1(9Z)/15:1(9Z)/18:1(11Z)) (the change is not specified)
11. CL(15:1(9Z)/18:1(9Z)/15:1(9Z)/18:1(11Z)) => 1-MLCL(0:0/16:0/16:0/16:0); catalyst: lipase Cldp1 (CENPK1137D_3078)
12. 1-MLCL(0:0/16:0/16:0/16:0) => 2-MLCL(16:0/16:0/16:0/0:0)
13. 2-MLCL(16:0/16:0/16:0/0:0) => 2-MLCL(16:0/16:0/16:0/0:0) (the change is not specified)
14. 2-MLCL(16:0/16:0/16:0/0:0) => CL(15:1(9Z)/18:1(9Z)/15:1(9Z)/18:1(11Z)); catalyst: transacylase Taz1p (CENPK1137D_1833)

Pathway: Cardiolipin Biosynthesis CL(15:1(9Z)/18:1(9Z)/15:1(9Z)/18:1(11Z)) (SMP0011529, PW012387)